Cardiolipin Biosynthesis CL(10:0/i-14:0/a-15:0/i-20:0) (PW182898)

Organism: Homo sapiens
Category: Metabolic

Summary:
Cardiolipin (CL) is an important component of the inner mitochondrial membrane where it constitutes about 20% of the total lipid composition. It is essential for the optimal function of numerous enzymes that are involved in mitochondrial energy metabolism (Wikipedia). Cardiolipin biosynthesis occurs mainly in the mitochondria, but there also exists an alternative synthesis route for CDP-diacylglycerol that takes place in the endoplasmic reticulum. This second route may supplement this pathway. All membrane-localized enzymes are coloured dark green in the image. First, dihydroxyacetone phosphate (or glycerone phosphate) from glycolysis is used by the cytosolic enzyme glycerol-3-phosphate dehydrogenase [NAD(+)] to synthesize sn-glycerol 3-phosphate. Second, the mitochondrial outer membrane enzyme glycerol-3-phosphate acyltransferase esterifies an acyl-group to the sn-1 position of sn-glycerol 3-phosphate to form 1-acyl-sn-glycerol 3-phosphate (lysophosphatidic acid or LPA). Third, the enzyme 1-acyl-sn-glycerol-3-phosphate acyltransferase converts LPA into phosphatidic acid (PA or 1,2-diacyl-sn-glycerol 3-phosphate) by esterifying an acyl-group to the sn-2 position of the glycerol backbone. PA is then transferred to the inner mitochondrial membrane to continue cardiolipin synthesis. Fourth, magnesium-dependent phosphatidate cytidylyltransferase catalyzes the conversion of PA into CDP-diacylglycerol. Fifth, CDP-diacylglycerol--glycerol-3-phosphate 3-phosphatidyltransferase synthesizes phosphatidylglycerophosphate (PGP). Sixth, phosphatidylglycerophosphatase and protein-tyrosine phosphatase dephosphorylates PGP to form phosphatidylglycerol (PG). Last, cardiolipin synthase catalyzes the synthesis of cardiolipin by transferring a phosphatidyl group from a second CDP-diacylglycerol to PG. It requires a divalent metal cation cofactor.

Reactions among these elements:
1. Dihydroxyacetone phosphate + NADH => Glycerol 3-phosphate + NAD; catalysed by Glycerol-3-phosphate dehydrogenase [NAD(+)], cytoplasmic (GPD1)
2. Decanoyl-CoA + Glycerol 3-phosphate => Coenzyme A + LysoPA(10:0/0:0); catalysed by Glycerol-3-phosphate acyltransferase (GPAM), glycerol-3-phosphate acyltransferase
3. LysoPA(10:0/0:0) + Isotetradecanoyl-CoA => Coenzyme A + PA(10:0/i-14:0); catalysed by 1-Acyl-sn-glycerol-3-phosphate acyltransferase epsilon

Proteins:
Glycerol-3-phosphate dehydrogenase [NAD(+)], cytoplasmic (GPD1, P21695); 1-Acyl-sn-glycerol-3-phosphate acyltransferase epsilon (AGPAT5, Q9NUQ2); Phosphatidate cytidylyltransferase 2 (CDS2, O95674); CDP-diacylglycerol--glycerol-3-phosphate 3-phosphatidyltransferase, mitochondrial (PGS1, Q32NB8); Phosphatidylglycerophosphatase and protein-tyrosine phosphatase 1 (PTPMT1, Q8WUK0); Cardiolipin synthase (CRLS1, Q9UJA2); Glycerol-3-phosphate acyltransferase

Genes in the diagram:
GPAM

Metabolites:
CDP-DG(a-15:0/i-20:0); Coenzyme A; Cytidine monophosphate; Cytidine triphosphate; Decanoyl-CoA; Dihydroxyacetone phosphate; Glycerol 3-phosphate; Hydrogen Ion; Isotetradecanoyl-CoA; LysoPA(10:0/0:0); NAD; NADH; PA(10:0/i-14:0); PG(16:0/16:0); Phosphate; Pyrophosphate; Water

References:
PMID 16678169, PMID 21173190, PMID 22409430, PMID 18238778, PMID 16460752